One subsystem of 2702.105 (emmamglass/bacterialvaginosis_interactions), a genome-scale metabolic model of Gardnerella vaginalis: 20 reactions and 2 genes.
The model file names no subsystems; reactions are grouped by the subsystem or pathway that their identifiers have in BiGG, VMH, KEGG or MetaCyc, so a group may be only a fragment of its pathway.
Identifiers like abs:AZOBR_p1130155 are KEGG genes, often of other species, which seem to stand in for this genome's matching genes.

1. glutathione-S-transferase, EC 2.5.1.18
   GSH + 2,3-Epoxyaflatoxin B1 ⇌ Aflatoxin B1exo-8,9-epoxide-GSH  (cytosol)
   Genes: abs:AZOBR_p1130155

2. 1,1-Dichloroethylene-Epoxide:Glutathione S-(Chloroepoxyethyl)Transferase [2-(S-Glutathionyl)Acetyl-Chloride-Forming], EC 2.5.1.18
   2,2-Dichlorooxirane + GSH ⇌ 2-(S-Glutathionyl)acetyl chloride + Cl- + H+  (cytosol)
   Genes: abs:AZOBR_p1130155

3. Trichloroethene:Glutathione S-(1,2-Dichlorovinyl)Transferase, EC 2.5.1.18
   TCE + GSH ⇌ DCVG + H+ + Cl-  (cytosol)
   Genes: abs:AZOBR_p1130155

4. 2-(S-Glutathionyl)Acetyl-Chloride:Glutathione 2-(S-Glutathionyl)Acetyltransferase, EC 2.5.1.18
   GSH + 2-(S-Glutathionyl)acetyl chloride ⇌ 2-(S-Glutathionyl)acetyl glutathione + H+ + Cl-  (cytosol)
   Genes: abs:AZOBR_p1130155

5. Chloroacetyl-Chloride:Glutathione S-Chloroacetyltransferase, EC 2.5.1.18
   Chloroacetyl chloride + GSH ⇌ S-(2-Chloroacetyl)glutathione + H+ + Cl-  (cytosol)
   Genes: abs:AZOBR_p1130155

6. 1-Nitro-5-Hydroxy-6-Glutathionyl-5,6-Dihydronaphthalene Glutathione-Lyase (Epoxide-Forming), EC 2.5.1.18
   1-Nitronaphthalene-5,6-oxide + GSH ⇌ 1-Nitro-5-hydroxy-6-glutathionyl-5,6-dihydronaphthalene  (cytosol)
   Genes: abs:AZOBR_p1130155

7. 1-Nitro-7-Hydroxy-8-Glutathionyl-7,8-Dihydronaphthalene Glutathione-Lyase (Epoxide-Forming), EC 2.5.1.18
   1-Nitronaphthalene-7,8-oxide + GSH ⇌ 1-Nitro-7-hydroxy-8-glutathionyl-7,8-dihydronaphthalene  (cytosol)
   Genes: abs:AZOBR_p1130155

8. 2,3-Dihydro-2-S-Glutathionyl-3-Hydroxy Bromobenzene Glutathione-Lyase (Epoxide-Forming), EC 2.5.1.18
   Bromobenzene-2,3-oxide + GSH ⇌ 2,3-Dihydro-2-S-glutathionyl-3-hydroxy bromobenzene  (cytosol)
   Genes: abs:AZOBR_p1130155

9. 7,8-dihydro-7-hydroxy-8-S-glutathionyl-benzo[a]pyrene hydrolase, EC 2.5.1.18
   Benzo[a]pyrene-cis-7,8-dihydrodiol + GSH ⇌ 7,8-Dihydro-7-hydroxy-8-S-glutathionyl-benzo[a]pyrene + H2O  (cytosol)
   Genes: abs:AZOBR_p1130155

10. (1S)-Hydroxy-(2S)-Glutathionyl-1,2-Dihydronaphthalene Glutathione-Lyase (Epoxide-Forming), EC 2.5.1.18
   (1S,2R)-Naphthalene epoxide + GSH ⇌ (1S)-Hydroxy-(2S)-glutathionyl-1,2-dihydronaphthalene  (cytosol)
   Genes: abs:AZOBR_p1130155

11. S-(2,2-Dichloro-1-Hydroxy)Ethyl-Glutathione 2,2-Dichloroacetaldehyde-Lyase (Glutathione-Forming), EC 2.5.1.18
   2,2-Dichloroacetaldehyde + GSH ⇌ S-(2,2-Dichloro-1-hydroxy)ethyl glutathione  (cytosol)
   Genes: abs:AZOBR_p1130155

12. 4,5-Dihydro-4-Hydroxy-5-S-Glutathionyl-Benzo[A]Pyrene Glutathione-Lyase (Epoxide-Forming), EC 2.5.1.18
   Benzo[a]pyrene-4,5-oxide + GSH ⇌ 4,5-Dihydro-4-hydroxy-5-S-glutathionyl-benzo[a]pyrene  (cytosol)
   Genes: abs:AZOBR_p1130155

13. 2-Bromoacetaldehyde:Glutathione S-(Formylmethyl)Transferase, EC 2.5.1.18
   2-Bromoacetaldehyde + GSH ⇌ HBr + S-(Formylmethyl)glutathione + H+  (cytosol)
   Genes: abs:AZOBR_p1130155

14. 1,2-Dibromoethane:Glutathione Ethylenetransferase, EC 2.5.1.18
   1,2-Dibromoethane + GSH ⇌ Glutathione episulfonium ion + H+ + 2 HBr  (cytosol)
   Genes: abs:AZOBR_p1130155

15. (1R)-Glutathionyl-(2R)-Hydroxy-1,2-Dihydronaphthalene Glutathione-Lyase (Epoxide-Forming), EC 2.5.1.18
   GSH + (1S,2R)-Naphthalene epoxide ⇌ (1R)-Glutathionyl-(2R)-hydroxy-1,2-dihydronaphthalene  (cytosol)
   Genes: abs:AZOBR_p1130155

16. 3,4-Dihydro-3-Hydroxy-4-S-Glutathionyl Bromobenzene Glutathione-Lyase (Epoxide-Forming), EC 2.5.1.18
   Bromobenzene-3,4-oxide + GSH ⇌ 3,4-Dihydro-3-hydroxy-4-S-glutathionyl bromobenzene  (cytosol)
   Genes: abs:AZOBR_p1130155

17. 1-Nitro-5-Glutathionyl-6-Hydroxy-5,6-Dihydronaphthalene Glutathione-Lyase (Epoxide-Forming), EC 2.5.1.18
   GSH + 1-Nitronaphthalene-5,6-oxide ⇌ 1-Nitro-5-glutathionyl-6-hydroxy-5,6-dihydronaphthalene  (cytosol)
   Genes: abs:AZOBR_p1130155

18. (1R)-Hydroxy-(2R)-Glutathionyl-1,2-Dihydronaphthalene Glutathione-Lyase (Epoxide-Forming), EC 2.5.1.18
   (1R,2S)-Naphthalene epoxide + GSH ⇌ (1R)-Hydroxy-(2R)-glutathionyl-1,2-dihydronaphthalene  (cytosol)
   Genes: abs:AZOBR_p1130155

19. 1-Nitro-7-Glutathionyl-8-Hydroxy-7,8-Dihydronaphthalene Glutathione-Lyase (Epoxide-Forming), EC 2.5.1.18
   GSH + 1-Nitronaphthalene-7,8-oxide ⇌ 1-Nitro-7-glutathionyl-8-hydroxy-7,8-dihydronaphthalene  (cytosol)
   Genes: abs:AZOBR_p1130155

20. Trichloroethanol:NAD+ oxidoreductase, EC 1.1.1.1
   Chloral hydrate + NADH + H+ ⇌ Trichloroethanol + H2O + NAD  (cytosol)
   Genes: gvg:HMPREF0421_20841

Subsystem: Metabolism of xenobiotics by cytochrome P450